Faecimonas_gallistercoris_corn_gapFilled_adapted (ParkinsonLab/Chicken_microbiome): L-carnitine degradation III
Organism: an organism or community that the file does not name
3 reactions and 2 genes.

1. Acetaldehyde:NADP+ oxidoreductase, EC 1.2.1.5
   H2O + NADP + Acetaldehyde → 2 H+ + NADPH + Acetate  (cytosol)
   Genes: k141_318_11083_9659

2. Carnitine:NAD+ 3-oxidoreductase, EC 1.1.1.108
   NAD + Carnitine ⇌ H+ + NADH + 3-Dehydrocarnitine  (cytosol)
   Genes: k141_355_13749_12796

3. 6-Oxohexanoate:NADP oxidoreductase, EC 1.2.1.63
   H2O + NADP + 6-Oxohexanoate ⇌ 2 H+ + NADPH + Adipate  (cytosol)
   Genes: k141_318_11083_9659